Folate biosynthesis in Anaerococcus hydrogenalis
Subsystem of 33029.14 (emmamglass/ProbioticsAndWomensHealth), a genome-scale metabolic model of Anaerococcus hydrogenalis. It holds 6 reactions and 4 genes.
The model file names no subsystems; reactions are grouped by the subsystem or pathway that their identifiers have in BiGG, VMH, KEGG or MetaCyc, so a group may be only a fragment of its pathway.
Gene identifiers with a prefix, such as gac:GACE_1676, appear to be sequence matches in KEGG and can belong to other species.

reaction | equation | compartment | EC | gene rule | PMID
Molybdenum Cofactor Biosynthesis Protein 1 | H2O + GTP -> 8-amino-2,12,12-trihydroxy-4,4a,5a,6,9,10,11,11a,12,12a-decahydro-[1,3,2]dioxaphosphinino[4',5':5,6]pyrano[3,2-g]pteridine 2-oxide + PPi + H+ | cytosol | 4.1.99.18 | gac:GACE_1676 or vaf:D1115_06460 | -
7,8-dihydrofolate synthetase | Dihydropteroate + ATP + L-Glutamate -> ADP + Phosphate + H+ + Dihydrofolate | cytosol | 6.3.2.12, 6.3.2.17 | apr:Apre_1051 | -
Gtp 8,9-Hydrolase | H2O + GTP -> Formamidopyrimidine nucleoside triphosphate + H+ | cytosol | 3.5.4.16 | fva:FV113G1_34140 | -
Formamidopyrimidine Nucleoside Triphosphate Amidohydrolase | H2O + Formamidopyrimidine nucleoside triphosphate <-> 2,5-Diaminopyrimidine nucleoside triphosphate + Formate + H+ | cytosol | 3.5.4.16 | fva:FV113G1_34140 | -
2,5-Diaminopyrimidine Nucleoside Triphosphate Mutase | 2,5-Diaminopyrimidine nucleoside triphosphate <-> 2,5-Diamino-6-(5'-triphosphoryl-3',4'-trihydroxy-2'-oxopentyl)- amino-4-oxopyrimidine | cytosol | 3.5.4.16 | fva:FV113G1_34140 | -
2-Amino-4-Hydroxy-6-(Erythro-1,2,3-Trihydroxypropyl) Dihydropteridine Triphosphate Hydrolase | 2,5-Diamino-6-(5'-triphosphoryl-3',4'-trihydroxy-2'-oxopentyl)- amino-4-oxopyrimidine -> 7,8-Dihydroneopterin 3'-triphosphate + H2O | cytosol | 3.5.4.16 | fva:FV113G1_34140 | -

Genes: gac:GACE_1676, vaf:D1115_06460, apr:Apre_1051, fva:FV113G1_34140